One subsystem of Lreu_draft_3_refined_3 (Lactobacillus_reuteri_MM41A_GEM), a genome-scale metabolic model of Limosilactobacillus reuteri: 6 reactions and 10 genes.
The model file names no subsystems; reactions are grouped by the subsystem or pathway that their identifiers have in BiGG, VMH, KEGG or MetaCyc, so a group may be only a fragment of its pathway.

1. Alanine racemase, EC 5.1.1.1
   L-Alanine <=> D-Alanine  (cytosol)
   Genes: MBLCLPDI_00273 or b4053_missing

2. L-alanine transaminase, EC 2.6.1.2
   2-Oxoglutarate + L-Alanine <=> L-Glutamate + Pyruvate  (cytosol)
   Genes: b2290_missing or MBLCLPDI_00378

3. aspartate transaminase, EC 2.6.1.1
   2-Oxoglutarate + L-Aspartate <=> L-Glutamate + Oxaloacetate  (cytosol)
   Genes: MBLCLPDI_00378

4. L-asparaginase, EC 3.5.1.1, 3.5.1.38, 3.5.5.4
   L-Asparagine + H2O => L-Aspartate + Ammonium  (cytosol)
   Genes: MBLCLPDI_02065 or b0828_missing

5. Asparagine synthase (glutamine-hydrolysing), EC 6.3.5.4
   L-Aspartate + ATP + L-Glutamine + H2O => AMP + L-Asparagine + L-Glutamate + H+ + Diphosphate  (cytosol)
   Genes: (LLMG_RS01910_missing or MBLCLPDI_02103) or (MBLCLPDI_02103 or lp_3085_missing)

6. Asparagine synthetase, EC 6.3.1.1, 6.3.5.4
   L-Aspartate + ATP + Ammonium => AMP + L-Asparagine + H+ + Diphosphate  (cytosol)
   Genes: MBLCLPDI_02050 or MBLCLPDI_02103

Subsystem: Alanine and Aspartate Metabolism